ME_matrix_GlcAer_WT (opencobra/cobratoolbox): Reactions with no subsystem (part 26 of 494)
Organism: an organism or community that the file does not name
61636 reactions.

- 2200 EF-G.GTP + 187 EF-Tu.GTP.ala1-tRNA + 55 EF-Tu.GTP.ala2-tRNA + 77 EF-Tu.GTP.arg1-tRNA + 121 EF-Tu.GTP.asn1-tRNA + 176 EF-Tu.GTP.asp1-tRNA + 22 EF-Tu.GTP.cysT-tRNA + 77 EF-Tu.GTP.gln1-tRNA + 33 EF-Tu.GTP.gln2-tRNA + 110 EF-Tu.GTP.glu1-tRNA + 110 EF-Tu.GTP.gly1-tRNA + 11 EF-Tu.GTP.glyT-tRNA + 22 EF-Tu.GTP.glyU-tRNA + 66 EF-Tu.GTP.hisR-tRNA + 110 EF-Tu.GTP.ile1-tRNA + 132 EF-Tu.GTP.leu1-tRNA + 44 EF-Tu.GTP.leu2-tRNA + 11 EF-Tu.GTP.leuU-tRNA + 11 EF-Tu.GTP.leuZ-tRNA + 121 EF-Tu.GTP.lys1-tRNA + 33 EF-Tu.GTP.met1-tRNA + 187 EF-Tu.GTP.phe1-tRNA + 77 EF-Tu.GTP.pro1-tRNA + 11 EF-Tu.GTP.pro2-tRNA + 11 EF-Tu.GTP.proL-tRNA + 11 EF-Tu.GTP.proM-tRNA + 11 EF-Tu.GTP.ser1-tRNA + 11 EF-Tu.GTP.ser2-tRNA + 11 EF-Tu.GTP.ser3-tRNA + 44 EF-Tu.GTP.serV-tRNA + 66 EF-Tu.GTP.thr1-tRNA + 11 EF-Tu.GTP.thr3-tRNA + 11 EF-Tu.GTP.thrU-tRNA + 22 EF-Tu.GTP.trpT-tRNA + 55 EF-Tu.GTP.tyr1-tRNA + 110 EF-Tu.GTP.val1-tRNA + 11 EF-Tu.GTP.val2-tRNA + 11 EF-Tu.GTP.val3-tRNA + 11000 mg2 + rib_ini_b0071_11 -> rib_70_elo1_b0071_11_cplx. tl_elo_b0071_11_rib1, no gene assigned.
- 2189 H2O + rib_70_elo1_b0071_11_cplx -> 2189 EF-G.GDP + 2189 EF-Tu.GDP + 187 ala1_tRNA + 55 ala2_tRNA + 77 arg1_tRNA + 110 asn1_tRNA + 176 asp1_tRNA + 22 cysT_tRNA + 11 fmet_tRNA + 77 gln1_tRNA + 33 gln2_tRNA + 110 glu1_tRNA + 110 gly1_tRNA + 11 glyT_tRNA + 22 glyU_tRNA + 4378 H+ + 66 hisR_tRNA + 110 ile1_tRNA + 132 leu1_tRNA + 44 leu2_tRNA + 11 leuU_tRNA + 11 leuZ_tRNA + 121 lys1_tRNA + 33 met1_tRNA + 11000 mg2 + 187 phe1_tRNA + 4378 Phosphate + 77 pro1_tRNA + 11 pro2_tRNA + 11 proL_tRNA + 11 proM_tRNA + rib_70_elo2_b0071_11_cplx + 11 ser1_tRNA + 11 ser2_tRNA + 11 ser3_tRNA + 44 serV_tRNA + 66 thr1_tRNA + 11 thr3_tRNA + 11 thrU_tRNA + 22 trpT_tRNA + 55 tyr1_tRNA + 110 val1_tRNA + 11 val2_tRNA + 11 val3_tRNA. tl_elo_b0071_11_rib2, no gene assigned.
- 200 EF-G.GTP + 17 EF-Tu.GTP.ala1-tRNA + 5 EF-Tu.GTP.ala2-tRNA + 7 EF-Tu.GTP.arg1-tRNA + 11 EF-Tu.GTP.asn1-tRNA + 16 EF-Tu.GTP.asp1-tRNA + 2 EF-Tu.GTP.cysT-tRNA + 7 EF-Tu.GTP.gln1-tRNA + 3 EF-Tu.GTP.gln2-tRNA + 10 EF-Tu.GTP.glu1-tRNA + 10 EF-Tu.GTP.gly1-tRNA + EF-Tu.GTP.glyT-tRNA + 2 EF-Tu.GTP.glyU-tRNA + 6 EF-Tu.GTP.hisR-tRNA + 10 EF-Tu.GTP.ile1-tRNA + 12 EF-Tu.GTP.leu1-tRNA + 4 EF-Tu.GTP.leu2-tRNA + EF-Tu.GTP.leuU-tRNA + EF-Tu.GTP.leuZ-tRNA + 11 EF-Tu.GTP.lys1-tRNA + 3 EF-Tu.GTP.met1-tRNA + 17 EF-Tu.GTP.phe1-tRNA + 7 EF-Tu.GTP.pro1-tRNA + EF-Tu.GTP.pro2-tRNA + EF-Tu.GTP.proL-tRNA + EF-Tu.GTP.proM-tRNA + EF-Tu.GTP.ser1-tRNA + EF-Tu.GTP.ser2-tRNA + EF-Tu.GTP.ser3-tRNA + 4 EF-Tu.GTP.serV-tRNA + 6 EF-Tu.GTP.thr1-tRNA + EF-Tu.GTP.thr3-tRNA + EF-Tu.GTP.thrU-tRNA + 2 EF-Tu.GTP.trpT-tRNA + 5 EF-Tu.GTP.tyr1-tRNA + 10 EF-Tu.GTP.val1-tRNA + EF-Tu.GTP.val2-tRNA + EF-Tu.GTP.val3-tRNA + 1000 mg2 + rib_ini_b0071_1 -> rib_70_elo1_b0071_1_cplx. tl_elo_b0071_1_rib1, no gene assigned.
- 199 H2O + rib_70_elo1_b0071_1_cplx -> 199 EF-G.GDP + 199 EF-Tu.GDP + 17 ala1_tRNA + 5 ala2_tRNA + 7 arg1_tRNA + 10 asn1_tRNA + 16 asp1_tRNA + 2 cysT_tRNA + fmet_tRNA + 7 gln1_tRNA + 3 gln2_tRNA + 10 glu1_tRNA + 10 gly1_tRNA + glyT_tRNA + 2 glyU_tRNA + 398 H+ + 6 hisR_tRNA + 10 ile1_tRNA + 12 leu1_tRNA + 4 leu2_tRNA + leuU_tRNA + leuZ_tRNA + 11 lys1_tRNA + 3 met1_tRNA + 1000 mg2 + 17 phe1_tRNA + 398 Phosphate + 7 pro1_tRNA + pro2_tRNA + proL_tRNA + proM_tRNA + rib_70_elo2_b0071_1_cplx + ser1_tRNA + ser2_tRNA + ser3_tRNA + 4 serV_tRNA + 6 thr1_tRNA + thr3_tRNA + thrU_tRNA + 2 trpT_tRNA + 5 tyr1_tRNA + 10 val1_tRNA + val2_tRNA + val3_tRNA. tl_elo_b0071_1_rib2, no gene assigned.
- 1000 EF-G.GTP + 85 EF-Tu.GTP.ala1-tRNA + 25 EF-Tu.GTP.ala2-tRNA + 35 EF-Tu.GTP.arg1-tRNA + 55 EF-Tu.GTP.asn1-tRNA + 80 EF-Tu.GTP.asp1-tRNA + 10 EF-Tu.GTP.cysT-tRNA + 35 EF-Tu.GTP.gln1-tRNA + 15 EF-Tu.GTP.gln2-tRNA + 50 EF-Tu.GTP.glu1-tRNA + 50 EF-Tu.GTP.gly1-tRNA + 5 EF-Tu.GTP.glyT-tRNA + 10 EF-Tu.GTP.glyU-tRNA + 30 EF-Tu.GTP.hisR-tRNA + 50 EF-Tu.GTP.ile1-tRNA + 60 EF-Tu.GTP.leu1-tRNA + 20 EF-Tu.GTP.leu2-tRNA + 5 EF-Tu.GTP.leuU-tRNA + 5 EF-Tu.GTP.leuZ-tRNA + 55 EF-Tu.GTP.lys1-tRNA + 15 EF-Tu.GTP.met1-tRNA + 85 EF-Tu.GTP.phe1-tRNA + 35 EF-Tu.GTP.pro1-tRNA + 5 EF-Tu.GTP.pro2-tRNA + 5 EF-Tu.GTP.proL-tRNA + 5 EF-Tu.GTP.proM-tRNA + 5 EF-Tu.GTP.ser1-tRNA + 5 EF-Tu.GTP.ser2-tRNA + 5 EF-Tu.GTP.ser3-tRNA + 20 EF-Tu.GTP.serV-tRNA + 30 EF-Tu.GTP.thr1-tRNA + 5 EF-Tu.GTP.thr3-tRNA + 5 EF-Tu.GTP.thrU-tRNA + 10 EF-Tu.GTP.trpT-tRNA + 25 EF-Tu.GTP.tyr1-tRNA + 50 EF-Tu.GTP.val1-tRNA + 5 EF-Tu.GTP.val2-tRNA + 5 EF-Tu.GTP.val3-tRNA + 5000 mg2 + rib_ini_b0071_5 -> rib_70_elo1_b0071_5_cplx. tl_elo_b0071_5_rib1, no gene assigned.
- 995 H2O + rib_70_elo1_b0071_5_cplx -> 995 EF-G.GDP + 995 EF-Tu.GDP + 85 ala1_tRNA + 25 ala2_tRNA + 35 arg1_tRNA + 50 asn1_tRNA + 80 asp1_tRNA + 10 cysT_tRNA + 5 fmet_tRNA + 35 gln1_tRNA + 15 gln2_tRNA + 50 glu1_tRNA + 50 gly1_tRNA + 5 glyT_tRNA + 10 glyU_tRNA + 1990 H+ + 30 hisR_tRNA + 50 ile1_tRNA + 60 leu1_tRNA + 20 leu2_tRNA + 5 leuU_tRNA + 5 leuZ_tRNA + 55 lys1_tRNA + 15 met1_tRNA + 5000 mg2 + 85 phe1_tRNA + 1990 Phosphate + 35 pro1_tRNA + 5 pro2_tRNA + 5 proL_tRNA + 5 proM_tRNA + rib_70_elo2_b0071_5_cplx + 5 ser1_tRNA + 5 ser2_tRNA + 5 ser3_tRNA + 20 serV_tRNA + 30 thr1_tRNA + 5 thr3_tRNA + 5 thrU_tRNA + 10 trpT_tRNA + 25 tyr1_tRNA + 50 val1_tRNA + 5 val2_tRNA + 5 val3_tRNA. tl_elo_b0071_5_rib2, no gene assigned.
- 6045 EF-G.GTP + 494 EF-Tu.GTP.ala1-tRNA + 221 EF-Tu.GTP.ala2-tRNA + 273 EF-Tu.GTP.arg1-tRNA + 221 EF-Tu.GTP.asn1-tRNA + 299 EF-Tu.GTP.asp1-tRNA + 117 EF-Tu.GTP.cysT-tRNA + 182 EF-Tu.GTP.gln1-tRNA + 39 EF-Tu.GTP.gln2-tRNA + 416 EF-Tu.GTP.glu1-tRNA + 494 EF-Tu.GTP.gly1-tRNA + 13 EF-Tu.GTP.glyT-tRNA + 104 EF-Tu.GTP.glyU-tRNA + 182 EF-Tu.GTP.hisR-tRNA + 338 EF-Tu.GTP.ile1-tRNA + 299 EF-Tu.GTP.leu1-tRNA + 39 EF-Tu.GTP.leu2-tRNA + 52 EF-Tu.GTP.leuZ-tRNA + 325 EF-Tu.GTP.lys1-tRNA + 182 EF-Tu.GTP.met1-tRNA + 208 EF-Tu.GTP.phe1-tRNA + 221 EF-Tu.GTP.pro1-tRNA + 13 EF-Tu.GTP.pro2-tRNA + 39 EF-Tu.GTP.proL-tRNA + 26 EF-Tu.GTP.proM-tRNA + 52 EF-Tu.GTP.ser1-tRNA + 26 EF-Tu.GTP.ser2-tRNA + 52 EF-Tu.GTP.ser3-tRNA + 39 EF-Tu.GTP.serT-tRNA + 52 EF-Tu.GTP.serV-tRNA + 351 EF-Tu.GTP.thr1-tRNA + 39 EF-Tu.GTP.thr2-tRNA + 39 EF-Tu.GTP.thr3-tRNA + 39 EF-Tu.GTP.trpT-tRNA + 104 EF-Tu.GTP.tyr1-tRNA + 221 EF-Tu.GTP.val1-tRNA + 143 EF-Tu.GTP.val2-tRNA + 91 EF-Tu.GTP.val3-tRNA + 30225 mg2 + rib_ini_b0072_13 -> rib_70_elo1_b0072_13_cplx. tl_elo_b0072_13_rib1, no gene assigned.
- 6032 H2O + rib_70_elo1_b0072_13_cplx -> 6032 EF-G.GDP + 6032 EF-Tu.GDP + 494 ala1_tRNA + 221 ala2_tRNA + 273 arg1_tRNA + 221 asn1_tRNA + 299 asp1_tRNA + 117 cysT_tRNA + 13 fmet_tRNA + 182 gln1_tRNA + 39 gln2_tRNA + 416 glu1_tRNA + 494 gly1_tRNA + 13 glyT_tRNA + 104 glyU_tRNA + 12064 H+ + 182 hisR_tRNA + 338 ile1_tRNA + 299 leu1_tRNA + 39 leu2_tRNA + 52 leuZ_tRNA + 312 lys1_tRNA + 182 met1_tRNA + 30225 mg2 + 208 phe1_tRNA + 12064 Phosphate + 221 pro1_tRNA + 13 pro2_tRNA + 39 proL_tRNA + 26 proM_tRNA + rib_70_elo2_b0072_13_cplx + 52 ser1_tRNA + 26 ser2_tRNA + 52 ser3_tRNA + 39 serT_tRNA + 52 serV_tRNA + 351 thr1_tRNA + 39 thr2_tRNA + 39 thr3_tRNA + 39 trpT_tRNA + 104 tyr1_tRNA + 221 val1_tRNA + 143 val2_tRNA + 91 val3_tRNA. tl_elo_b0072_13_rib2, no gene assigned.
- 465 EF-G.GTP + 38 EF-Tu.GTP.ala1-tRNA + 17 EF-Tu.GTP.ala2-tRNA + 21 EF-Tu.GTP.arg1-tRNA + 17 EF-Tu.GTP.asn1-tRNA + 23 EF-Tu.GTP.asp1-tRNA + 9 EF-Tu.GTP.cysT-tRNA + 14 EF-Tu.GTP.gln1-tRNA + 3 EF-Tu.GTP.gln2-tRNA + 32 EF-Tu.GTP.glu1-tRNA + 38 EF-Tu.GTP.gly1-tRNA + EF-Tu.GTP.glyT-tRNA + 8 EF-Tu.GTP.glyU-tRNA + 14 EF-Tu.GTP.hisR-tRNA + 26 EF-Tu.GTP.ile1-tRNA + 23 EF-Tu.GTP.leu1-tRNA + 3 EF-Tu.GTP.leu2-tRNA + 4 EF-Tu.GTP.leuZ-tRNA + 25 EF-Tu.GTP.lys1-tRNA + 14 EF-Tu.GTP.met1-tRNA + 16 EF-Tu.GTP.phe1-tRNA + 17 EF-Tu.GTP.pro1-tRNA + EF-Tu.GTP.pro2-tRNA + 3 EF-Tu.GTP.proL-tRNA + 2 EF-Tu.GTP.proM-tRNA + 4 EF-Tu.GTP.ser1-tRNA + 2 EF-Tu.GTP.ser2-tRNA + 4 EF-Tu.GTP.ser3-tRNA + 3 EF-Tu.GTP.serT-tRNA + 4 EF-Tu.GTP.serV-tRNA + 27 EF-Tu.GTP.thr1-tRNA + 3 EF-Tu.GTP.thr2-tRNA + 3 EF-Tu.GTP.thr3-tRNA + 3 EF-Tu.GTP.trpT-tRNA + 8 EF-Tu.GTP.tyr1-tRNA + 17 EF-Tu.GTP.val1-tRNA + 11 EF-Tu.GTP.val2-tRNA + 7 EF-Tu.GTP.val3-tRNA + 2325 mg2 + rib_ini_b0072_1 -> rib_70_elo1_b0072_1_cplx. tl_elo_b0072_1_rib1, no gene assigned.
- 464 H2O + rib_70_elo1_b0072_1_cplx -> 464 EF-G.GDP + 464 EF-Tu.GDP + 38 ala1_tRNA + 17 ala2_tRNA + 21 arg1_tRNA + 17 asn1_tRNA + 23 asp1_tRNA + 9 cysT_tRNA + fmet_tRNA + 14 gln1_tRNA + 3 gln2_tRNA + 32 glu1_tRNA + 38 gly1_tRNA + glyT_tRNA + 8 glyU_tRNA + 928 H+ + 14 hisR_tRNA + 26 ile1_tRNA + 23 leu1_tRNA + 3 leu2_tRNA + 4 leuZ_tRNA + 24 lys1_tRNA + 14 met1_tRNA + 2325 mg2 + 16 phe1_tRNA + 928 Phosphate + 17 pro1_tRNA + pro2_tRNA + 3 proL_tRNA + 2 proM_tRNA + rib_70_elo2_b0072_1_cplx + 4 ser1_tRNA + 2 ser2_tRNA + 4 ser3_tRNA + 3 serT_tRNA + 4 serV_tRNA + 27 thr1_tRNA + 3 thr2_tRNA + 3 thr3_tRNA + 3 trpT_tRNA + 8 tyr1_tRNA + 17 val1_tRNA + 11 val2_tRNA + 7 val3_tRNA. tl_elo_b0072_1_rib2, no gene assigned.
- 12555 EF-G.GTP + 1026 EF-Tu.GTP.ala1-tRNA + 459 EF-Tu.GTP.ala2-tRNA + 567 EF-Tu.GTP.arg1-tRNA + 459 EF-Tu.GTP.asn1-tRNA + 621 EF-Tu.GTP.asp1-tRNA + 243 EF-Tu.GTP.cysT-tRNA + 378 EF-Tu.GTP.gln1-tRNA + 81 EF-Tu.GTP.gln2-tRNA + 864 EF-Tu.GTP.glu1-tRNA + 1026 EF-Tu.GTP.gly1-tRNA + 27 EF-Tu.GTP.glyT-tRNA + 216 EF-Tu.GTP.glyU-tRNA + 378 EF-Tu.GTP.hisR-tRNA + 702 EF-Tu.GTP.ile1-tRNA + 621 EF-Tu.GTP.leu1-tRNA + 81 EF-Tu.GTP.leu2-tRNA + 108 EF-Tu.GTP.leuZ-tRNA + 675 EF-Tu.GTP.lys1-tRNA + 378 EF-Tu.GTP.met1-tRNA + 432 EF-Tu.GTP.phe1-tRNA + 459 EF-Tu.GTP.pro1-tRNA + 27 EF-Tu.GTP.pro2-tRNA + 81 EF-Tu.GTP.proL-tRNA + 54 EF-Tu.GTP.proM-tRNA + 108 EF-Tu.GTP.ser1-tRNA + 54 EF-Tu.GTP.ser2-tRNA + 108 EF-Tu.GTP.ser3-tRNA + 81 EF-Tu.GTP.serT-tRNA + 108 EF-Tu.GTP.serV-tRNA + 729 EF-Tu.GTP.thr1-tRNA + 81 EF-Tu.GTP.thr2-tRNA + 81 EF-Tu.GTP.thr3-tRNA + 81 EF-Tu.GTP.trpT-tRNA + 216 EF-Tu.GTP.tyr1-tRNA + 459 EF-Tu.GTP.val1-tRNA + 297 EF-Tu.GTP.val2-tRNA + 189 EF-Tu.GTP.val3-tRNA + 62775 mg2 + rib_ini_b0072_27 -> rib_70_elo1_b0072_27_cplx. tl_elo_b0072_27_rib1, no gene assigned.
- 12528 H2O + rib_70_elo1_b0072_27_cplx -> 12528 EF-G.GDP + 12528 EF-Tu.GDP + 1026 ala1_tRNA + 459 ala2_tRNA + 567 arg1_tRNA + 459 asn1_tRNA + 621 asp1_tRNA + 243 cysT_tRNA + 27 fmet_tRNA + 378 gln1_tRNA + 81 gln2_tRNA + 864 glu1_tRNA + 1026 gly1_tRNA + 27 glyT_tRNA + 216 glyU_tRNA + 25056 H+ + 378 hisR_tRNA + 702 ile1_tRNA + 621 leu1_tRNA + 81 leu2_tRNA + 108 leuZ_tRNA + 648 lys1_tRNA + 378 met1_tRNA + 62775 mg2 + 432 phe1_tRNA + 25056 Phosphate + 459 pro1_tRNA + 27 pro2_tRNA + 81 proL_tRNA + 54 proM_tRNA + rib_70_elo2_b0072_27_cplx + 108 ser1_tRNA + 54 ser2_tRNA + 108 ser3_tRNA + 81 serT_tRNA + 108 serV_tRNA + 729 thr1_tRNA + 81 thr2_tRNA + 81 thr3_tRNA + 81 trpT_tRNA + 216 tyr1_tRNA + 459 val1_tRNA + 297 val2_tRNA + 189 val3_tRNA. tl_elo_b0072_27_rib2, no gene assigned.
- 3620 EF-G.GTP + 230 EF-Tu.GTP.ala1-tRNA + 200 EF-Tu.GTP.ala2-tRNA + 210 EF-Tu.GTP.arg1-tRNA + 10 EF-Tu.GTP.argX-tRNA + 130 EF-Tu.GTP.asn1-tRNA + 230 EF-Tu.GTP.asp1-tRNA + 60 EF-Tu.GTP.cysT-tRNA + 60 EF-Tu.GTP.gln1-tRNA + 70 EF-Tu.GTP.gln2-tRNA + 250 EF-Tu.GTP.glu1-tRNA + 240 EF-Tu.GTP.gly1-tRNA + 20 EF-Tu.GTP.glyT-tRNA + 60 EF-Tu.GTP.glyU-tRNA + 80 EF-Tu.GTP.hisR-tRNA + 270 EF-Tu.GTP.ile1-tRNA + 270 EF-Tu.GTP.leu1-tRNA + 20 EF-Tu.GTP.leu2-tRNA + 10 EF-Tu.GTP.leuU-tRNA + 50 EF-Tu.GTP.leuZ-tRNA + 130 EF-Tu.GTP.lys1-tRNA + 80 EF-Tu.GTP.met1-tRNA + 130 EF-Tu.GTP.phe1-tRNA + 90 EF-Tu.GTP.pro1-tRNA + 30 EF-Tu.GTP.pro2-tRNA + 70 EF-Tu.GTP.proM-tRNA + 30 EF-Tu.GTP.ser1-tRNA + 30 EF-Tu.GTP.ser2-tRNA + 60 EF-Tu.GTP.ser3-tRNA + 10 EF-Tu.GTP.serT-tRNA + 60 EF-Tu.GTP.serV-tRNA + 80 EF-Tu.GTP.thr1-tRNA + 10 EF-Tu.GTP.thr2-tRNA + 30 EF-Tu.GTP.thr3-tRNA + 20 EF-Tu.GTP.trpT-tRNA + 110 EF-Tu.GTP.tyr1-tRNA + 130 EF-Tu.GTP.val1-tRNA + 10 EF-Tu.GTP.val2-tRNA + 40 EF-Tu.GTP.val3-tRNA + 18100 mg2 + rib_ini_b0073_10 -> rib_70_elo1_b0073_10_cplx. tl_elo_b0073_10_rib1, no gene assigned.
- 3610 H2O + rib_70_elo1_b0073_10_cplx -> 3610 EF-G.GDP + 3610 EF-Tu.GDP + 230 ala1_tRNA + 200 ala2_tRNA + 210 arg1_tRNA + 10 argX_tRNA + 130 asn1_tRNA + 230 asp1_tRNA + 60 cysT_tRNA + 10 fmet_tRNA + 60 gln1_tRNA + 70 gln2_tRNA + 250 glu1_tRNA + 240 gly1_tRNA + 20 glyT_tRNA + 60 glyU_tRNA + 7220 H+ + 80 hisR_tRNA + 270 ile1_tRNA + 270 leu1_tRNA + 20 leu2_tRNA + 10 leuU_tRNA + 50 leuZ_tRNA + 130 lys1_tRNA + 80 met1_tRNA + 18100 mg2 + 130 phe1_tRNA + 7220 Phosphate + 90 pro1_tRNA + 30 pro2_tRNA + 70 proM_tRNA + rib_70_elo2_b0073_10_cplx + 30 ser1_tRNA + 30 ser2_tRNA + 60 ser3_tRNA + 10 serT_tRNA + 60 serV_tRNA + 80 thr1_tRNA + 10 thr2_tRNA + 30 thr3_tRNA + 20 trpT_tRNA + 110 tyr1_tRNA + 120 val1_tRNA + 10 val2_tRNA + 40 val3_tRNA. tl_elo_b0073_10_rib2, no gene assigned.
- 362 EF-G.GTP + 23 EF-Tu.GTP.ala1-tRNA + 20 EF-Tu.GTP.ala2-tRNA + 21 EF-Tu.GTP.arg1-tRNA + EF-Tu.GTP.argX-tRNA + 13 EF-Tu.GTP.asn1-tRNA + 23 EF-Tu.GTP.asp1-tRNA + 6 EF-Tu.GTP.cysT-tRNA + 6 EF-Tu.GTP.gln1-tRNA + 7 EF-Tu.GTP.gln2-tRNA + 25 EF-Tu.GTP.glu1-tRNA + 24 EF-Tu.GTP.gly1-tRNA + 2 EF-Tu.GTP.glyT-tRNA + 6 EF-Tu.GTP.glyU-tRNA + 8 EF-Tu.GTP.hisR-tRNA + 27 EF-Tu.GTP.ile1-tRNA + 27 EF-Tu.GTP.leu1-tRNA + 2 EF-Tu.GTP.leu2-tRNA + EF-Tu.GTP.leuU-tRNA + 5 EF-Tu.GTP.leuZ-tRNA + 13 EF-Tu.GTP.lys1-tRNA + 8 EF-Tu.GTP.met1-tRNA + 13 EF-Tu.GTP.phe1-tRNA + 9 EF-Tu.GTP.pro1-tRNA + 3 EF-Tu.GTP.pro2-tRNA + 7 EF-Tu.GTP.proM-tRNA + 3 EF-Tu.GTP.ser1-tRNA + 3 EF-Tu.GTP.ser2-tRNA + 6 EF-Tu.GTP.ser3-tRNA + EF-Tu.GTP.serT-tRNA + 6 EF-Tu.GTP.serV-tRNA + 8 EF-Tu.GTP.thr1-tRNA + EF-Tu.GTP.thr2-tRNA + 3 EF-Tu.GTP.thr3-tRNA + 2 EF-Tu.GTP.trpT-tRNA + 11 EF-Tu.GTP.tyr1-tRNA + 13 EF-Tu.GTP.val1-tRNA + EF-Tu.GTP.val2-tRNA + 4 EF-Tu.GTP.val3-tRNA + 1810 mg2 + rib_ini_b0073_1 -> rib_70_elo1_b0073_1_cplx. tl_elo_b0073_1_rib1, no gene assigned.
- 361 H2O + rib_70_elo1_b0073_1_cplx -> 361 EF-G.GDP + 361 EF-Tu.GDP + 23 ala1_tRNA + 20 ala2_tRNA + 21 arg1_tRNA + argX_tRNA + 13 asn1_tRNA + 23 asp1_tRNA + 6 cysT_tRNA + fmet_tRNA + 6 gln1_tRNA + 7 gln2_tRNA + 25 glu1_tRNA + 24 gly1_tRNA + 2 glyT_tRNA + 6 glyU_tRNA + 722 H+ + 8 hisR_tRNA + 27 ile1_tRNA + 27 leu1_tRNA + 2 leu2_tRNA + leuU_tRNA + 5 leuZ_tRNA + 13 lys1_tRNA + 8 met1_tRNA + 1810 mg2 + 13 phe1_tRNA + 722 Phosphate + 9 pro1_tRNA + 3 pro2_tRNA + 7 proM_tRNA + rib_70_elo2_b0073_1_cplx + 3 ser1_tRNA + 3 ser2_tRNA + 6 ser3_tRNA + serT_tRNA + 6 serV_tRNA + 8 thr1_tRNA + thr2_tRNA + 3 thr3_tRNA + 2 trpT_tRNA + 11 tyr1_tRNA + 12 val1_tRNA + val2_tRNA + 4 val3_tRNA. tl_elo_b0073_1_rib2, no gene assigned.
- 7602 EF-G.GTP + 483 EF-Tu.GTP.ala1-tRNA + 420 EF-Tu.GTP.ala2-tRNA + 441 EF-Tu.GTP.arg1-tRNA + 21 EF-Tu.GTP.argX-tRNA + 273 EF-Tu.GTP.asn1-tRNA + 483 EF-Tu.GTP.asp1-tRNA + 126 EF-Tu.GTP.cysT-tRNA + 126 EF-Tu.GTP.gln1-tRNA + 147 EF-Tu.GTP.gln2-tRNA + 525 EF-Tu.GTP.glu1-tRNA + 504 EF-Tu.GTP.gly1-tRNA + 42 EF-Tu.GTP.glyT-tRNA + 126 EF-Tu.GTP.glyU-tRNA + 168 EF-Tu.GTP.hisR-tRNA + 567 EF-Tu.GTP.ile1-tRNA + 567 EF-Tu.GTP.leu1-tRNA + 42 EF-Tu.GTP.leu2-tRNA + 21 EF-Tu.GTP.leuU-tRNA + 105 EF-Tu.GTP.leuZ-tRNA + 273 EF-Tu.GTP.lys1-tRNA + 168 EF-Tu.GTP.met1-tRNA + 273 EF-Tu.GTP.phe1-tRNA + 189 EF-Tu.GTP.pro1-tRNA + 63 EF-Tu.GTP.pro2-tRNA + 147 EF-Tu.GTP.proM-tRNA + 63 EF-Tu.GTP.ser1-tRNA + 63 EF-Tu.GTP.ser2-tRNA + 126 EF-Tu.GTP.ser3-tRNA + 21 EF-Tu.GTP.serT-tRNA + 126 EF-Tu.GTP.serV-tRNA + 168 EF-Tu.GTP.thr1-tRNA + 21 EF-Tu.GTP.thr2-tRNA + 63 EF-Tu.GTP.thr3-tRNA + 42 EF-Tu.GTP.trpT-tRNA + 231 EF-Tu.GTP.tyr1-tRNA + 273 EF-Tu.GTP.val1-tRNA + 21 EF-Tu.GTP.val2-tRNA + 84 EF-Tu.GTP.val3-tRNA + 38010 mg2 + rib_ini_b0073_21 -> rib_70_elo1_b0073_21_cplx. tl_elo_b0073_21_rib1, no gene assigned.
- 7581 H2O + rib_70_elo1_b0073_21_cplx -> 7581 EF-G.GDP + 7581 EF-Tu.GDP + 483 ala1_tRNA + 420 ala2_tRNA + 441 arg1_tRNA + 21 argX_tRNA + 273 asn1_tRNA + 483 asp1_tRNA + 126 cysT_tRNA + 21 fmet_tRNA + 126 gln1_tRNA + 147 gln2_tRNA + 525 glu1_tRNA + 504 gly1_tRNA + 42 glyT_tRNA + 126 glyU_tRNA + 15162 H+ + 168 hisR_tRNA + 567 ile1_tRNA + 567 leu1_tRNA + 42 leu2_tRNA + 21 leuU_tRNA + 105 leuZ_tRNA + 273 lys1_tRNA + 168 met1_tRNA + 38010 mg2 + 273 phe1_tRNA + 15162 Phosphate + 189 pro1_tRNA + 63 pro2_tRNA + 147 proM_tRNA + rib_70_elo2_b0073_21_cplx + 63 ser1_tRNA + 63 ser2_tRNA + 126 ser3_tRNA + 21 serT_tRNA + 126 serV_tRNA + 168 thr1_tRNA + 21 thr2_tRNA + 63 thr3_tRNA + 42 trpT_tRNA + 231 tyr1_tRNA + 252 val1_tRNA + 21 val2_tRNA + 84 val3_tRNA. tl_elo_b0073_21_rib2, no gene assigned.
- 7830 EF-G.GTP + 465 EF-Tu.GTP.ala1-tRNA + 450 EF-Tu.GTP.ala2-tRNA + 405 EF-Tu.GTP.arg1-tRNA + 450 EF-Tu.GTP.asn1-tRNA + 435 EF-Tu.GTP.asp1-tRNA + 90 EF-Tu.GTP.cysT-tRNA + 225 EF-Tu.GTP.gln1-tRNA + 105 EF-Tu.GTP.gln2-tRNA + 615 EF-Tu.GTP.glu1-tRNA + 420 EF-Tu.GTP.gly1-tRNA + 45 EF-Tu.GTP.glyT-tRNA + 60 EF-Tu.GTP.glyU-tRNA + 225 EF-Tu.GTP.hisR-tRNA + 555 EF-Tu.GTP.ile1-tRNA + 30 EF-Tu.GTP.ile2-tRNA + 375 EF-Tu.GTP.leu1-tRNA + 75 EF-Tu.GTP.leu2-tRNA + 30 EF-Tu.GTP.leuU-tRNA + 60 EF-Tu.GTP.leuZ-tRNA + 405 EF-Tu.GTP.lys1-tRNA + 180 EF-Tu.GTP.met1-tRNA + 225 EF-Tu.GTP.phe1-tRNA + 105 EF-Tu.GTP.pro1-tRNA + 15 EF-Tu.GTP.pro2-tRNA + 30 EF-Tu.GTP.proL-tRNA + 30 EF-Tu.GTP.proM-tRNA + 75 EF-Tu.GTP.ser1-tRNA + 105 EF-Tu.GTP.ser2-tRNA + 60 EF-Tu.GTP.ser3-tRNA + 30 EF-Tu.GTP.serT-tRNA + 180 EF-Tu.GTP.serV-tRNA + 255 EF-Tu.GTP.thr1-tRNA + 30 EF-Tu.GTP.thr2-tRNA + 15 EF-Tu.GTP.thr3-tRNA + 45 EF-Tu.GTP.thrU-tRNA + 30 EF-Tu.GTP.trpT-tRNA + 210 EF-Tu.GTP.tyr1-tRNA + 330 EF-Tu.GTP.val1-tRNA + 255 EF-Tu.GTP.val2-tRNA + 105 EF-Tu.GTP.val3-tRNA + 39150 mg2 + rib_ini_b0074_15 -> rib_70_elo1_b0074_15_cplx. tl_elo_b0074_15_rib1, no gene assigned.
- 7815 H2O + rib_70_elo1_b0074_15_cplx -> 7815 EF-G.GDP + 7815 EF-Tu.GDP + 465 ala1_tRNA + 450 ala2_tRNA + 405 arg1_tRNA + 450 asn1_tRNA + 435 asp1_tRNA + 90 cysT_tRNA + 15 fmet_tRNA + 225 gln1_tRNA + 105 gln2_tRNA + 615 glu1_tRNA + 420 gly1_tRNA + 45 glyT_tRNA + 60 glyU_tRNA + 15630 H+ + 225 hisR_tRNA + 555 ile1_tRNA + 30 ile2_tRNA + 375 leu1_tRNA + 75 leu2_tRNA + 30 leuU_tRNA + 60 leuZ_tRNA + 405 lys1_tRNA + 180 met1_tRNA + 39150 mg2 + 225 phe1_tRNA + 15630 Phosphate + 105 pro1_tRNA + 15 pro2_tRNA + 30 proL_tRNA + 30 proM_tRNA + rib_70_elo2_b0074_15_cplx + 75 ser1_tRNA + 105 ser2_tRNA + 60 ser3_tRNA + 30 serT_tRNA + 180 serV_tRNA + 255 thr1_tRNA + 30 thr2_tRNA + 15 thr3_tRNA + 45 thrU_tRNA + 30 trpT_tRNA + 210 tyr1_tRNA + 315 val1_tRNA + 255 val2_tRNA + 105 val3_tRNA. tl_elo_b0074_15_rib2, no gene assigned.
- 522 EF-G.GTP + 31 EF-Tu.GTP.ala1-tRNA + 30 EF-Tu.GTP.ala2-tRNA + 27 EF-Tu.GTP.arg1-tRNA + 30 EF-Tu.GTP.asn1-tRNA + 29 EF-Tu.GTP.asp1-tRNA + 6 EF-Tu.GTP.cysT-tRNA + 15 EF-Tu.GTP.gln1-tRNA + 7 EF-Tu.GTP.gln2-tRNA + 41 EF-Tu.GTP.glu1-tRNA + 28 EF-Tu.GTP.gly1-tRNA + 3 EF-Tu.GTP.glyT-tRNA + 4 EF-Tu.GTP.glyU-tRNA + 15 EF-Tu.GTP.hisR-tRNA + 37 EF-Tu.GTP.ile1-tRNA + 2 EF-Tu.GTP.ile2-tRNA + 25 EF-Tu.GTP.leu1-tRNA + 5 EF-Tu.GTP.leu2-tRNA + 2 EF-Tu.GTP.leuU-tRNA + 4 EF-Tu.GTP.leuZ-tRNA + 27 EF-Tu.GTP.lys1-tRNA + 12 EF-Tu.GTP.met1-tRNA + 15 EF-Tu.GTP.phe1-tRNA + 7 EF-Tu.GTP.pro1-tRNA + EF-Tu.GTP.pro2-tRNA + 2 EF-Tu.GTP.proL-tRNA + 2 EF-Tu.GTP.proM-tRNA + 5 EF-Tu.GTP.ser1-tRNA + 7 EF-Tu.GTP.ser2-tRNA + 4 EF-Tu.GTP.ser3-tRNA + 2 EF-Tu.GTP.serT-tRNA + 12 EF-Tu.GTP.serV-tRNA + 17 EF-Tu.GTP.thr1-tRNA + 2 EF-Tu.GTP.thr2-tRNA + EF-Tu.GTP.thr3-tRNA + 3 EF-Tu.GTP.thrU-tRNA + 2 EF-Tu.GTP.trpT-tRNA + 14 EF-Tu.GTP.tyr1-tRNA + 22 EF-Tu.GTP.val1-tRNA + 17 EF-Tu.GTP.val2-tRNA + 7 EF-Tu.GTP.val3-tRNA + 2610 mg2 + rib_ini_b0074_1 -> rib_70_elo1_b0074_1_cplx. tl_elo_b0074_1_rib1, no gene assigned.
- 521 H2O + rib_70_elo1_b0074_1_cplx -> 521 EF-G.GDP + 521 EF-Tu.GDP + 31 ala1_tRNA + 30 ala2_tRNA + 27 arg1_tRNA + 30 asn1_tRNA + 29 asp1_tRNA + 6 cysT_tRNA + fmet_tRNA + 15 gln1_tRNA + 7 gln2_tRNA + 41 glu1_tRNA + 28 gly1_tRNA + 3 glyT_tRNA + 4 glyU_tRNA + 1042 H+ + 15 hisR_tRNA + 37 ile1_tRNA + 2 ile2_tRNA + 25 leu1_tRNA + 5 leu2_tRNA + 2 leuU_tRNA + 4 leuZ_tRNA + 27 lys1_tRNA + 12 met1_tRNA + 2610 mg2 + 15 phe1_tRNA + 1042 Phosphate + 7 pro1_tRNA + pro2_tRNA + 2 proL_tRNA + 2 proM_tRNA + rib_70_elo2_b0074_1_cplx + 5 ser1_tRNA + 7 ser2_tRNA + 4 ser3_tRNA + 2 serT_tRNA + 12 serV_tRNA + 17 thr1_tRNA + 2 thr2_tRNA + thr3_tRNA + 3 thrU_tRNA + 2 trpT_tRNA + 14 tyr1_tRNA + 21 val1_tRNA + 17 val2_tRNA + 7 val3_tRNA. tl_elo_b0074_1_rib2, no gene assigned.
- 15660 EF-G.GTP + 930 EF-Tu.GTP.ala1-tRNA + 900 EF-Tu.GTP.ala2-tRNA + 810 EF-Tu.GTP.arg1-tRNA + 900 EF-Tu.GTP.asn1-tRNA + 870 EF-Tu.GTP.asp1-tRNA + 180 EF-Tu.GTP.cysT-tRNA + 450 EF-Tu.GTP.gln1-tRNA + 210 EF-Tu.GTP.gln2-tRNA + 1230 EF-Tu.GTP.glu1-tRNA + 840 EF-Tu.GTP.gly1-tRNA + 90 EF-Tu.GTP.glyT-tRNA + 120 EF-Tu.GTP.glyU-tRNA + 450 EF-Tu.GTP.hisR-tRNA + 1110 EF-Tu.GTP.ile1-tRNA + 60 EF-Tu.GTP.ile2-tRNA + 750 EF-Tu.GTP.leu1-tRNA + 150 EF-Tu.GTP.leu2-tRNA + 60 EF-Tu.GTP.leuU-tRNA + 120 EF-Tu.GTP.leuZ-tRNA + 810 EF-Tu.GTP.lys1-tRNA + 360 EF-Tu.GTP.met1-tRNA + 450 EF-Tu.GTP.phe1-tRNA + 210 EF-Tu.GTP.pro1-tRNA + 30 EF-Tu.GTP.pro2-tRNA + 60 EF-Tu.GTP.proL-tRNA + 60 EF-Tu.GTP.proM-tRNA + 150 EF-Tu.GTP.ser1-tRNA + 210 EF-Tu.GTP.ser2-tRNA + 120 EF-Tu.GTP.ser3-tRNA + 60 EF-Tu.GTP.serT-tRNA + 360 EF-Tu.GTP.serV-tRNA + 510 EF-Tu.GTP.thr1-tRNA + 60 EF-Tu.GTP.thr2-tRNA + 30 EF-Tu.GTP.thr3-tRNA + 90 EF-Tu.GTP.thrU-tRNA + 60 EF-Tu.GTP.trpT-tRNA + 420 EF-Tu.GTP.tyr1-tRNA + 660 EF-Tu.GTP.val1-tRNA + 510 EF-Tu.GTP.val2-tRNA + 210 EF-Tu.GTP.val3-tRNA + 78300 mg2 + rib_ini_b0074_30 -> rib_70_elo1_b0074_30_cplx. tl_elo_b0074_30_rib1, no gene assigned.
- 15630 H2O + rib_70_elo1_b0074_30_cplx -> 15630 EF-G.GDP + 15630 EF-Tu.GDP + 930 ala1_tRNA + 900 ala2_tRNA + 810 arg1_tRNA + 900 asn1_tRNA + 870 asp1_tRNA + 180 cysT_tRNA + 30 fmet_tRNA + 450 gln1_tRNA + 210 gln2_tRNA + 1230 glu1_tRNA + 840 gly1_tRNA + 90 glyT_tRNA + 120 glyU_tRNA + 31260 H+ + 450 hisR_tRNA + 1110 ile1_tRNA + 60 ile2_tRNA + 750 leu1_tRNA + 150 leu2_tRNA + 60 leuU_tRNA + 120 leuZ_tRNA + 810 lys1_tRNA + 360 met1_tRNA + 78300 mg2 + 450 phe1_tRNA + 31260 Phosphate + 210 pro1_tRNA + 30 pro2_tRNA + 60 proL_tRNA + 60 proM_tRNA + rib_70_elo2_b0074_30_cplx + 150 ser1_tRNA + 210 ser2_tRNA + 120 ser3_tRNA + 60 serT_tRNA + 360 serV_tRNA + 510 thr1_tRNA + 60 thr2_tRNA + 30 thr3_tRNA + 90 thrU_tRNA + 60 trpT_tRNA + 420 tyr1_tRNA + 630 val1_tRNA + 510 val2_tRNA + 210 val3_tRNA. tl_elo_b0074_30_rib2, no gene assigned.
- 27 EF-G.GTP + EF-Tu.GTP.ala1-tRNA + 3 EF-Tu.GTP.arg1-tRNA + EF-Tu.GTP.argU-tRNA + EF-Tu.GTP.asn1-tRNA + EF-Tu.GTP.gln1-tRNA + 3 EF-Tu.GTP.gly1-tRNA + 2 EF-Tu.GTP.hisR-tRNA + 3 EF-Tu.GTP.ile1-tRNA + EF-Tu.GTP.leu2-tRNA + 4 EF-Tu.GTP.leuW-tRNA + EF-Tu.GTP.phe1-tRNA + 2 EF-Tu.GTP.ser2-tRNA + EF-Tu.GTP.serV-tRNA + EF-Tu.GTP.thr2-tRNA + EF-Tu.GTP.val1-tRNA + EF-Tu.GTP.val3-tRNA + 135 mg2 + rib_ini_b0075_1 -> rib_70_elo1_b0075_1_cplx. tl_elo_b0075_1_rib1, no gene assigned.
- 26 H2O + rib_70_elo1_b0075_1_cplx -> 26 EF-G.GDP + 26 EF-Tu.GDP + ala1_tRNA + 3 arg1_tRNA + argU_tRNA + asn1_tRNA + fmet_tRNA + gln1_tRNA + 3 gly1_tRNA + 52 H+ + hisR_tRNA + 3 ile1_tRNA + leu2_tRNA + 4 leuW_tRNA + 135 mg2 + phe1_tRNA + 52 Phosphate + rib_70_elo2_b0075_1_cplx + 2 ser2_tRNA + serV_tRNA + thr2_tRNA + val1_tRNA + val3_tRNA. tl_elo_b0075_1_rib2, no gene assigned.
- 9168 EF-G.GTP + 608 EF-Tu.GTP.ala1-tRNA + 144 EF-Tu.GTP.ala2-tRNA + 352 EF-Tu.GTP.arg1-tRNA + 16 EF-Tu.GTP.argU-tRNA + 16 EF-Tu.GTP.argX-tRNA + 272 EF-Tu.GTP.asn1-tRNA + 480 EF-Tu.GTP.asp1-tRNA + 96 EF-Tu.GTP.cysT-tRNA + 352 EF-Tu.GTP.gln1-tRNA + 176 EF-Tu.GTP.gln2-tRNA + 464 EF-Tu.GTP.glu1-tRNA + 432 EF-Tu.GTP.gly1-tRNA + 112 EF-Tu.GTP.glyT-tRNA + 240 EF-Tu.GTP.glyU-tRNA + 304 EF-Tu.GTP.hisR-tRNA + 448 EF-Tu.GTP.ile1-tRNA + 16 EF-Tu.GTP.ile2-tRNA + 368 EF-Tu.GTP.leu1-tRNA + 176 EF-Tu.GTP.leu2-tRNA + 192 EF-Tu.GTP.leuU-tRNA + 16 EF-Tu.GTP.leuW-tRNA + 96 EF-Tu.GTP.leuZ-tRNA + 368 EF-Tu.GTP.lys1-tRNA + 352 EF-Tu.GTP.met1-tRNA + 192 EF-Tu.GTP.phe1-tRNA + 192 EF-Tu.GTP.pro1-tRNA + 32 EF-Tu.GTP.pro2-tRNA + 96 EF-Tu.GTP.proL-tRNA + 128 EF-Tu.GTP.proM-tRNA + 112 EF-Tu.GTP.ser1-tRNA + 96 EF-Tu.GTP.ser2-tRNA + 112 EF-Tu.GTP.ser3-tRNA + 32 EF-Tu.GTP.serT-tRNA + 144 EF-Tu.GTP.serV-tRNA + 192 EF-Tu.GTP.thr1-tRNA + 144 EF-Tu.GTP.thr2-tRNA + 208 EF-Tu.GTP.thr3-tRNA + 144 EF-Tu.GTP.trpT-tRNA + 304 EF-Tu.GTP.tyr1-tRNA + 432 EF-Tu.GTP.val1-tRNA + 304 EF-Tu.GTP.val2-tRNA + 208 EF-Tu.GTP.val3-tRNA + 45840 mg2 + rib_ini_b0077_16 -> rib_70_elo1_b0077_16_cplx. tl_elo_b0077_16_rib1, no gene assigned.
- 9152 H2O + rib_70_elo1_b0077_16_cplx -> 9152 EF-G.GDP + 9152 EF-Tu.GDP + 608 ala1_tRNA + 144 ala2_tRNA + 352 arg1_tRNA + 16 argU_tRNA + 16 argX_tRNA + 272 asn1_tRNA + 480 asp1_tRNA + 96 cysT_tRNA + 16 fmet_tRNA + 352 gln1_tRNA + 176 gln2_tRNA + 464 glu1_tRNA + 432 gly1_tRNA + 112 glyT_tRNA + 240 glyU_tRNA + 18304 H+ + 304 hisR_tRNA + 448 ile1_tRNA + 16 ile2_tRNA + 368 leu1_tRNA + 176 leu2_tRNA + 192 leuU_tRNA + 16 leuW_tRNA + 96 leuZ_tRNA + 368 lys1_tRNA + 352 met1_tRNA + 45840 mg2 + 192 phe1_tRNA + 18304 Phosphate + 192 pro1_tRNA + 32 pro2_tRNA + 96 proL_tRNA + 128 proM_tRNA + rib_70_elo2_b0077_16_cplx + 112 ser1_tRNA + 96 ser2_tRNA + 112 ser3_tRNA + 32 serT_tRNA + 144 serV_tRNA + 176 thr1_tRNA + 144 thr2_tRNA + 208 thr3_tRNA + 144 trpT_tRNA + 304 tyr1_tRNA + 432 val1_tRNA + 304 val2_tRNA + 208 val3_tRNA. tl_elo_b0077_16_rib2, no gene assigned.
- 573 EF-G.GTP + 38 EF-Tu.GTP.ala1-tRNA + 9 EF-Tu.GTP.ala2-tRNA + 22 EF-Tu.GTP.arg1-tRNA + EF-Tu.GTP.argU-tRNA + EF-Tu.GTP.argX-tRNA + 17 EF-Tu.GTP.asn1-tRNA + 30 EF-Tu.GTP.asp1-tRNA + 6 EF-Tu.GTP.cysT-tRNA + 22 EF-Tu.GTP.gln1-tRNA + 11 EF-Tu.GTP.gln2-tRNA + 29 EF-Tu.GTP.glu1-tRNA + 27 EF-Tu.GTP.gly1-tRNA + 7 EF-Tu.GTP.glyT-tRNA + 15 EF-Tu.GTP.glyU-tRNA + 19 EF-Tu.GTP.hisR-tRNA + 28 EF-Tu.GTP.ile1-tRNA + EF-Tu.GTP.ile2-tRNA + 23 EF-Tu.GTP.leu1-tRNA + 11 EF-Tu.GTP.leu2-tRNA + 12 EF-Tu.GTP.leuU-tRNA + EF-Tu.GTP.leuW-tRNA + 6 EF-Tu.GTP.leuZ-tRNA + 23 EF-Tu.GTP.lys1-tRNA + 22 EF-Tu.GTP.met1-tRNA + 12 EF-Tu.GTP.phe1-tRNA + 12 EF-Tu.GTP.pro1-tRNA + 2 EF-Tu.GTP.pro2-tRNA + 6 EF-Tu.GTP.proL-tRNA + 8 EF-Tu.GTP.proM-tRNA + 7 EF-Tu.GTP.ser1-tRNA + 6 EF-Tu.GTP.ser2-tRNA + 7 EF-Tu.GTP.ser3-tRNA + 2 EF-Tu.GTP.serT-tRNA + 9 EF-Tu.GTP.serV-tRNA + 12 EF-Tu.GTP.thr1-tRNA + 9 EF-Tu.GTP.thr2-tRNA + 13 EF-Tu.GTP.thr3-tRNA + 9 EF-Tu.GTP.trpT-tRNA + 19 EF-Tu.GTP.tyr1-tRNA + 27 EF-Tu.GTP.val1-tRNA + 19 EF-Tu.GTP.val2-tRNA + 13 EF-Tu.GTP.val3-tRNA + 2865 mg2 + rib_ini_b0077_1 -> rib_70_elo1_b0077_1_cplx. tl_elo_b0077_1_rib1, no gene assigned.
- 572 H2O + rib_70_elo1_b0077_1_cplx -> 572 EF-G.GDP + 572 EF-Tu.GDP + 38 ala1_tRNA + 9 ala2_tRNA + 22 arg1_tRNA + argU_tRNA + argX_tRNA + 17 asn1_tRNA + 30 asp1_tRNA + 6 cysT_tRNA + fmet_tRNA + 22 gln1_tRNA + 11 gln2_tRNA + 29 glu1_tRNA + 27 gly1_tRNA + 7 glyT_tRNA + 15 glyU_tRNA + 1144 H+ + 19 hisR_tRNA + 28 ile1_tRNA + ile2_tRNA + 23 leu1_tRNA + 11 leu2_tRNA + 12 leuU_tRNA + leuW_tRNA + 6 leuZ_tRNA + 23 lys1_tRNA + 22 met1_tRNA + 2865 mg2 + 12 phe1_tRNA + 1144 Phosphate + 12 pro1_tRNA + 2 pro2_tRNA + 6 proL_tRNA + 8 proM_tRNA + rib_70_elo2_b0077_1_cplx + 7 ser1_tRNA + 6 ser2_tRNA + 7 ser3_tRNA + 2 serT_tRNA + 9 serV_tRNA + 11 thr1_tRNA + 9 thr2_tRNA + 13 thr3_tRNA + 9 trpT_tRNA + 19 tyr1_tRNA + 27 val1_tRNA + 19 val2_tRNA + 13 val3_tRNA. tl_elo_b0077_1_rib2, no gene assigned.
- 18909 EF-G.GTP + 1254 EF-Tu.GTP.ala1-tRNA + 297 EF-Tu.GTP.ala2-tRNA + 726 EF-Tu.GTP.arg1-tRNA + 33 EF-Tu.GTP.argU-tRNA + 33 EF-Tu.GTP.argX-tRNA + 561 EF-Tu.GTP.asn1-tRNA + 990 EF-Tu.GTP.asp1-tRNA + 198 EF-Tu.GTP.cysT-tRNA + 726 EF-Tu.GTP.gln1-tRNA + 363 EF-Tu.GTP.gln2-tRNA + 957 EF-Tu.GTP.glu1-tRNA + 891 EF-Tu.GTP.gly1-tRNA + 231 EF-Tu.GTP.glyT-tRNA + 495 EF-Tu.GTP.glyU-tRNA + 627 EF-Tu.GTP.hisR-tRNA + 924 EF-Tu.GTP.ile1-tRNA + 33 EF-Tu.GTP.ile2-tRNA + 759 EF-Tu.GTP.leu1-tRNA + 363 EF-Tu.GTP.leu2-tRNA + 396 EF-Tu.GTP.leuU-tRNA + 33 EF-Tu.GTP.leuW-tRNA + 198 EF-Tu.GTP.leuZ-tRNA + 759 EF-Tu.GTP.lys1-tRNA + 726 EF-Tu.GTP.met1-tRNA + 396 EF-Tu.GTP.phe1-tRNA + 396 EF-Tu.GTP.pro1-tRNA + 66 EF-Tu.GTP.pro2-tRNA + 198 EF-Tu.GTP.proL-tRNA + 264 EF-Tu.GTP.proM-tRNA + 231 EF-Tu.GTP.ser1-tRNA + 198 EF-Tu.GTP.ser2-tRNA + 231 EF-Tu.GTP.ser3-tRNA + 66 EF-Tu.GTP.serT-tRNA + 297 EF-Tu.GTP.serV-tRNA + 396 EF-Tu.GTP.thr1-tRNA + 297 EF-Tu.GTP.thr2-tRNA + 429 EF-Tu.GTP.thr3-tRNA + 297 EF-Tu.GTP.trpT-tRNA + 627 EF-Tu.GTP.tyr1-tRNA + 891 EF-Tu.GTP.val1-tRNA + 627 EF-Tu.GTP.val2-tRNA + 429 EF-Tu.GTP.val3-tRNA + 94545 mg2 + rib_ini_b0077_33 -> rib_70_elo1_b0077_33_cplx. tl_elo_b0077_33_rib1, no gene assigned.
- 18876 H2O + rib_70_elo1_b0077_33_cplx -> 18876 EF-G.GDP + 18876 EF-Tu.GDP + 1254 ala1_tRNA + 297 ala2_tRNA + 726 arg1_tRNA + 33 argU_tRNA + 33 argX_tRNA + 561 asn1_tRNA + 990 asp1_tRNA + 198 cysT_tRNA + 33 fmet_tRNA + 726 gln1_tRNA + 363 gln2_tRNA + 957 glu1_tRNA + 891 gly1_tRNA + 231 glyT_tRNA + 495 glyU_tRNA + 37752 H+ + 627 hisR_tRNA + 924 ile1_tRNA + 33 ile2_tRNA + 759 leu1_tRNA + 363 leu2_tRNA + 396 leuU_tRNA + 33 leuW_tRNA + 198 leuZ_tRNA + 759 lys1_tRNA + 726 met1_tRNA + 94545 mg2 + 396 phe1_tRNA + 37752 Phosphate + 396 pro1_tRNA + 66 pro2_tRNA + 198 proL_tRNA + 264 proM_tRNA + rib_70_elo2_b0077_33_cplx + 231 ser1_tRNA + 198 ser2_tRNA + 231 ser3_tRNA + 66 serT_tRNA + 297 serV_tRNA + 363 thr1_tRNA + 297 thr2_tRNA + 429 thr3_tRNA + 297 trpT_tRNA + 627 tyr1_tRNA + 891 val1_tRNA + 627 val2_tRNA + 429 val3_tRNA. tl_elo_b0077_33_rib2, no gene assigned.
- 162 EF-G.GTP + 8 EF-Tu.GTP.ala1-tRNA + EF-Tu.GTP.ala2-tRNA + 12 EF-Tu.GTP.arg1-tRNA + 2 EF-Tu.GTP.argX-tRNA + 3 EF-Tu.GTP.asn1-tRNA + 9 EF-Tu.GTP.asp1-tRNA + 5 EF-Tu.GTP.gln1-tRNA + 3 EF-Tu.GTP.gln2-tRNA + 12 EF-Tu.GTP.glu1-tRNA + 10 EF-Tu.GTP.gly1-tRNA + EF-Tu.GTP.glyT-tRNA + 3 EF-Tu.GTP.glyU-tRNA + 2 EF-Tu.GTP.hisR-tRNA + 10 EF-Tu.GTP.ile1-tRNA + 3 EF-Tu.GTP.ile2-tRNA + 3 EF-Tu.GTP.leu1-tRNA + 2 EF-Tu.GTP.leu2-tRNA + 6 EF-Tu.GTP.leuU-tRNA + 7 EF-Tu.GTP.leuZ-tRNA + 8 EF-Tu.GTP.lys1-tRNA + 3 EF-Tu.GTP.met1-tRNA + 3 EF-Tu.GTP.phe1-tRNA + EF-Tu.GTP.pro1-tRNA + EF-Tu.GTP.proL-tRNA + EF-Tu.GTP.proM-tRNA + 2 EF-Tu.GTP.ser1-tRNA + EF-Tu.GTP.ser2-tRNA + 4 EF-Tu.GTP.ser3-tRNA + 2 EF-Tu.GTP.serT-tRNA + 4 EF-Tu.GTP.serV-tRNA + 6 EF-Tu.GTP.thr1-tRNA + EF-Tu.GTP.thr3-tRNA + 2 EF-Tu.GTP.thrU-tRNA + 3 EF-Tu.GTP.tyr1-tRNA + 9 EF-Tu.GTP.val1-tRNA + 5 EF-Tu.GTP.val2-tRNA + 4 EF-Tu.GTP.val3-tRNA + 810 mg2 + rib_ini_b0078_1 -> rib_70_elo1_b0078_1_cplx. tl_elo_b0078_1_rib1, no gene assigned.
- 161 H2O + rib_70_elo1_b0078_1_cplx -> 161 EF-G.GDP + 161 EF-Tu.GDP + 8 ala1_tRNA + ala2_tRNA + 11 arg1_tRNA + 2 argX_tRNA + 3 asn1_tRNA + 9 asp1_tRNA + fmet_tRNA + 5 gln1_tRNA + 3 gln2_tRNA + 12 glu1_tRNA + 10 gly1_tRNA + glyT_tRNA + 3 glyU_tRNA + 322 H+ + 2 hisR_tRNA + 10 ile1_tRNA + 3 ile2_tRNA + 3 leu1_tRNA + 2 leu2_tRNA + 6 leuU_tRNA + 7 leuZ_tRNA + 8 lys1_tRNA + 3 met1_tRNA + 810 mg2 + 3 phe1_tRNA + 322 Phosphate + pro1_tRNA + proL_tRNA + proM_tRNA + rib_70_elo2_b0078_1_cplx + 2 ser1_tRNA + ser2_tRNA + 4 ser3_tRNA + 2 serT_tRNA + 4 serV_tRNA + 6 thr1_tRNA + thr3_tRNA + 2 thrU_tRNA + 3 tyr1_tRNA + 9 val1_tRNA + 5 val2_tRNA + 4 val3_tRNA. tl_elo_b0078_1_rib2, no gene assigned.
- 648 EF-G.GTP + 32 EF-Tu.GTP.ala1-tRNA + 4 EF-Tu.GTP.ala2-tRNA + 48 EF-Tu.GTP.arg1-tRNA + 8 EF-Tu.GTP.argX-tRNA + 12 EF-Tu.GTP.asn1-tRNA + 36 EF-Tu.GTP.asp1-tRNA + 20 EF-Tu.GTP.gln1-tRNA + 12 EF-Tu.GTP.gln2-tRNA + 48 EF-Tu.GTP.glu1-tRNA + 40 EF-Tu.GTP.gly1-tRNA + 4 EF-Tu.GTP.glyT-tRNA + 12 EF-Tu.GTP.glyU-tRNA + 8 EF-Tu.GTP.hisR-tRNA + 40 EF-Tu.GTP.ile1-tRNA + 12 EF-Tu.GTP.ile2-tRNA + 12 EF-Tu.GTP.leu1-tRNA + 8 EF-Tu.GTP.leu2-tRNA + 24 EF-Tu.GTP.leuU-tRNA + 28 EF-Tu.GTP.leuZ-tRNA + 32 EF-Tu.GTP.lys1-tRNA + 12 EF-Tu.GTP.met1-tRNA + 12 EF-Tu.GTP.phe1-tRNA + 4 EF-Tu.GTP.pro1-tRNA + 4 EF-Tu.GTP.proL-tRNA + 4 EF-Tu.GTP.proM-tRNA + 8 EF-Tu.GTP.ser1-tRNA + 4 EF-Tu.GTP.ser2-tRNA + 16 EF-Tu.GTP.ser3-tRNA + 8 EF-Tu.GTP.serT-tRNA + 16 EF-Tu.GTP.serV-tRNA + 24 EF-Tu.GTP.thr1-tRNA + 4 EF-Tu.GTP.thr3-tRNA + 8 EF-Tu.GTP.thrU-tRNA + 12 EF-Tu.GTP.tyr1-tRNA + 36 EF-Tu.GTP.val1-tRNA + 20 EF-Tu.GTP.val2-tRNA + 16 EF-Tu.GTP.val3-tRNA + 3240 mg2 + rib_ini_b0078_4 -> rib_70_elo1_b0078_4_cplx. tl_elo_b0078_4_rib1, no gene assigned.
- 644 H2O + rib_70_elo1_b0078_4_cplx -> 644 EF-G.GDP + 644 EF-Tu.GDP + 32 ala1_tRNA + 4 ala2_tRNA + 44 arg1_tRNA + 8 argX_tRNA + 12 asn1_tRNA + 36 asp1_tRNA + 4 fmet_tRNA + 20 gln1_tRNA + 12 gln2_tRNA + 48 glu1_tRNA + 40 gly1_tRNA + 4 glyT_tRNA + 12 glyU_tRNA + 1288 H+ + 8 hisR_tRNA + 40 ile1_tRNA + 12 ile2_tRNA + 12 leu1_tRNA + 8 leu2_tRNA + 24 leuU_tRNA + 28 leuZ_tRNA + 32 lys1_tRNA + 12 met1_tRNA + 3240 mg2 + 12 phe1_tRNA + 1288 Phosphate + 4 pro1_tRNA + 4 proL_tRNA + 4 proM_tRNA + rib_70_elo2_b0078_4_cplx + 8 ser1_tRNA + 4 ser2_tRNA + 16 ser3_tRNA + 8 serT_tRNA + 16 serV_tRNA + 24 thr1_tRNA + 4 thr3_tRNA + 8 thrU_tRNA + 12 tyr1_tRNA + 36 val1_tRNA + 20 val2_tRNA + 16 val3_tRNA. tl_elo_b0078_4_rib2, no gene assigned.
- 1458 EF-G.GTP + 72 EF-Tu.GTP.ala1-tRNA + 9 EF-Tu.GTP.ala2-tRNA + 108 EF-Tu.GTP.arg1-tRNA + 18 EF-Tu.GTP.argX-tRNA + 27 EF-Tu.GTP.asn1-tRNA + 81 EF-Tu.GTP.asp1-tRNA + 45 EF-Tu.GTP.gln1-tRNA + 27 EF-Tu.GTP.gln2-tRNA + 108 EF-Tu.GTP.glu1-tRNA + 90 EF-Tu.GTP.gly1-tRNA + 9 EF-Tu.GTP.glyT-tRNA + 27 EF-Tu.GTP.glyU-tRNA + 18 EF-Tu.GTP.hisR-tRNA + 90 EF-Tu.GTP.ile1-tRNA + 27 EF-Tu.GTP.ile2-tRNA + 27 EF-Tu.GTP.leu1-tRNA + 18 EF-Tu.GTP.leu2-tRNA + 54 EF-Tu.GTP.leuU-tRNA + 63 EF-Tu.GTP.leuZ-tRNA + 72 EF-Tu.GTP.lys1-tRNA + 27 EF-Tu.GTP.met1-tRNA + 27 EF-Tu.GTP.phe1-tRNA + 9 EF-Tu.GTP.pro1-tRNA + 9 EF-Tu.GTP.proL-tRNA + 9 EF-Tu.GTP.proM-tRNA + 18 EF-Tu.GTP.ser1-tRNA + 9 EF-Tu.GTP.ser2-tRNA + 36 EF-Tu.GTP.ser3-tRNA + 18 EF-Tu.GTP.serT-tRNA + 36 EF-Tu.GTP.serV-tRNA + 54 EF-Tu.GTP.thr1-tRNA + 9 EF-Tu.GTP.thr3-tRNA + 18 EF-Tu.GTP.thrU-tRNA + 27 EF-Tu.GTP.tyr1-tRNA + 81 EF-Tu.GTP.val1-tRNA + 45 EF-Tu.GTP.val2-tRNA + 36 EF-Tu.GTP.val3-tRNA + 7290 mg2 + rib_ini_b0078_9 -> rib_70_elo1_b0078_9_cplx. tl_elo_b0078_9_rib1, no gene assigned.
- 1449 H2O + rib_70_elo1_b0078_9_cplx -> 1449 EF-G.GDP + 1449 EF-Tu.GDP + 72 ala1_tRNA + 9 ala2_tRNA + 99 arg1_tRNA + 18 argX_tRNA + 27 asn1_tRNA + 81 asp1_tRNA + 9 fmet_tRNA + 45 gln1_tRNA + 27 gln2_tRNA + 108 glu1_tRNA + 90 gly1_tRNA + 9 glyT_tRNA + 27 glyU_tRNA + 2898 H+ + 18 hisR_tRNA + 90 ile1_tRNA + 27 ile2_tRNA + 27 leu1_tRNA + 18 leu2_tRNA + 54 leuU_tRNA + 63 leuZ_tRNA + 72 lys1_tRNA + 27 met1_tRNA + 7290 mg2 + 27 phe1_tRNA + 2898 Phosphate + 9 pro1_tRNA + 9 proL_tRNA + 9 proM_tRNA + rib_70_elo2_b0078_9_cplx + 18 ser1_tRNA + 9 ser2_tRNA + 36 ser3_tRNA + 18 serT_tRNA + 36 serV_tRNA + 54 thr1_tRNA + 9 thr3_tRNA + 18 thrU_tRNA + 27 tyr1_tRNA + 81 val1_tRNA + 45 val2_tRNA + 36 val3_tRNA. tl_elo_b0078_9_rib2, no gene assigned.
- 151 EF-G.GTP + 6 EF-Tu.GTP.ala1-tRNA + 3 EF-Tu.GTP.ala2-tRNA + 8 EF-Tu.GTP.arg1-tRNA + 3 EF-Tu.GTP.argX-tRNA + 4 EF-Tu.GTP.asn1-tRNA + 8 EF-Tu.GTP.asp1-tRNA + 3 EF-Tu.GTP.cysT-tRNA + 7 EF-Tu.GTP.gln1-tRNA + 4 EF-Tu.GTP.gln2-tRNA + 13 EF-Tu.GTP.glu1-tRNA + 4 EF-Tu.GTP.gly1-tRNA + 3 EF-Tu.GTP.glyT-tRNA + 2 EF-Tu.GTP.glyU-tRNA + 4 EF-Tu.GTP.hisR-tRNA + 6 EF-Tu.GTP.ile1-tRNA + 11 EF-Tu.GTP.leu1-tRNA + 3 EF-Tu.GTP.leu2-tRNA + 3 EF-Tu.GTP.leuU-tRNA + 2 EF-Tu.GTP.leuW-tRNA + 6 EF-Tu.GTP.leuZ-tRNA + 5 EF-Tu.GTP.lys1-tRNA + 4 EF-Tu.GTP.met1-tRNA + 3 EF-Tu.GTP.phe1-tRNA + 2 EF-Tu.GTP.pro1-tRNA + 2 EF-Tu.GTP.pro2-tRNA + EF-Tu.GTP.proL-tRNA + EF-Tu.GTP.proM-tRNA + EF-Tu.GTP.ser2-tRNA + 3 EF-Tu.GTP.ser3-tRNA + EF-Tu.GTP.serT-tRNA + 3 EF-Tu.GTP.serV-tRNA + 4 EF-Tu.GTP.thr1-tRNA + EF-Tu.GTP.thr3-tRNA + 2 EF-Tu.GTP.thrU-tRNA + 3 EF-Tu.GTP.trpT-tRNA + 3 EF-Tu.GTP.tyr1-tRNA + 4 EF-Tu.GTP.val1-tRNA + 2 EF-Tu.GTP.val2-tRNA + 3 EF-Tu.GTP.val3-tRNA + 755 mg2 + rib_ini_b0081_1 -> rib_70_elo1_b0081_1_cplx. tl_elo_b0081_1_rib1, no gene assigned.
- 150 H2O + rib_70_elo1_b0081_1_cplx -> 150 EF-G.GDP + 150 EF-Tu.GDP + 6 ala1_tRNA + 3 ala2_tRNA + 8 arg1_tRNA + 3 argX_tRNA + 4 asn1_tRNA + 8 asp1_tRNA + 3 cysT_tRNA + fmet_tRNA + 7 gln1_tRNA + 4 gln2_tRNA + 13 glu1_tRNA + 4 gly1_tRNA + 3 glyT_tRNA + 2 glyU_tRNA + 300 H+ + 4 hisR_tRNA + 6 ile1_tRNA + 11 leu1_tRNA + 3 leu2_tRNA + 3 leuU_tRNA + leuW_tRNA + 6 leuZ_tRNA + 5 lys1_tRNA + 4 met1_tRNA + 755 mg2 + 3 phe1_tRNA + 300 Phosphate + 2 pro1_tRNA + 2 pro2_tRNA + proL_tRNA + proM_tRNA + rib_70_elo2_b0081_1_cplx + ser2_tRNA + 3 ser3_tRNA + serT_tRNA + 3 serV_tRNA + 4 thr1_tRNA + thr3_tRNA + 2 thrU_tRNA + 3 trpT_tRNA + 3 tyr1_tRNA + 4 val1_tRNA + 2 val2_tRNA + 3 val3_tRNA. tl_elo_b0081_1_rib2, no gene assigned.
- 604 EF-G.GTP + 24 EF-Tu.GTP.ala1-tRNA + 12 EF-Tu.GTP.ala2-tRNA + 32 EF-Tu.GTP.arg1-tRNA + 12 EF-Tu.GTP.argX-tRNA + 16 EF-Tu.GTP.asn1-tRNA + 32 EF-Tu.GTP.asp1-tRNA + 12 EF-Tu.GTP.cysT-tRNA + 28 EF-Tu.GTP.gln1-tRNA + 16 EF-Tu.GTP.gln2-tRNA + 52 EF-Tu.GTP.glu1-tRNA + 16 EF-Tu.GTP.gly1-tRNA + 12 EF-Tu.GTP.glyT-tRNA + 8 EF-Tu.GTP.glyU-tRNA + 16 EF-Tu.GTP.hisR-tRNA + 24 EF-Tu.GTP.ile1-tRNA + 44 EF-Tu.GTP.leu1-tRNA + 12 EF-Tu.GTP.leu2-tRNA + 12 EF-Tu.GTP.leuU-tRNA + 8 EF-Tu.GTP.leuW-tRNA + 24 EF-Tu.GTP.leuZ-tRNA + 20 EF-Tu.GTP.lys1-tRNA + 16 EF-Tu.GTP.met1-tRNA + 12 EF-Tu.GTP.phe1-tRNA + 8 EF-Tu.GTP.pro1-tRNA + 8 EF-Tu.GTP.pro2-tRNA + 4 EF-Tu.GTP.proL-tRNA + 4 EF-Tu.GTP.proM-tRNA + 4 EF-Tu.GTP.ser2-tRNA + 12 EF-Tu.GTP.ser3-tRNA + 4 EF-Tu.GTP.serT-tRNA + 12 EF-Tu.GTP.serV-tRNA + 16 EF-Tu.GTP.thr1-tRNA + 4 EF-Tu.GTP.thr3-tRNA + 8 EF-Tu.GTP.thrU-tRNA + 12 EF-Tu.GTP.trpT-tRNA + 12 EF-Tu.GTP.tyr1-tRNA + 16 EF-Tu.GTP.val1-tRNA + 8 EF-Tu.GTP.val2-tRNA + 12 EF-Tu.GTP.val3-tRNA + 3020 mg2 + rib_ini_b0081_4 -> rib_70_elo1_b0081_4_cplx. tl_elo_b0081_4_rib1, no gene assigned.
- 600 H2O + rib_70_elo1_b0081_4_cplx -> 600 EF-G.GDP + 600 EF-Tu.GDP + 24 ala1_tRNA + 12 ala2_tRNA + 32 arg1_tRNA + 12 argX_tRNA + 16 asn1_tRNA + 32 asp1_tRNA + 12 cysT_tRNA + 4 fmet_tRNA + 28 gln1_tRNA + 16 gln2_tRNA + 52 glu1_tRNA + 16 gly1_tRNA + 12 glyT_tRNA + 8 glyU_tRNA + 1200 H+ + 16 hisR_tRNA + 24 ile1_tRNA + 44 leu1_tRNA + 12 leu2_tRNA + 12 leuU_tRNA + 4 leuW_tRNA + 24 leuZ_tRNA + 20 lys1_tRNA + 16 met1_tRNA + 3020 mg2 + 12 phe1_tRNA + 1200 Phosphate + 8 pro1_tRNA + 8 pro2_tRNA + 4 proL_tRNA + 4 proM_tRNA + rib_70_elo2_b0081_4_cplx + 4 ser2_tRNA + 12 ser3_tRNA + 4 serT_tRNA + 12 serV_tRNA + 16 thr1_tRNA + 4 thr3_tRNA + 8 thrU_tRNA + 12 trpT_tRNA + 12 tyr1_tRNA + 16 val1_tRNA + 8 val2_tRNA + 12 val3_tRNA. tl_elo_b0081_4_rib2, no gene assigned.